One subsystem of Core_model_1_0_0_alpha (Subasree514/Flux_Simulations), a genome-scale metabolic model of an organism or community that the file does not name: 10 reactions.

- PRPP + ATP → PPi + PHOSPHORIBOSYL-ATP in the plastid. ATPPHOSPHORIBOSYLTRANS-RXN:NIL (EC 2.4.2.17), no gene assigned.
- H2O + PHOSPHORIBOSYL-ATP → PPi + H+ + PHOSPHORIBOSYL-AMP in the plastid. HISTPRATPHYD-RXN:Phosphoribosyl-ATP pyrophosphatase (EC 3.6.1.31), no gene assigned.
- PHOSPHORIBOSYL-AMP + H2O → PHOSPHORIBOSYL-FORMIMINO-AICAR-P in the plastid. HISTCYCLOHYD-RXN:Phosphoribosyl-AMP cyclohydrolase (EC 3.5.4.19), no gene assigned.
- PHOSPHORIBOSYL-FORMIMINO-AICAR-P → PHOSPHORIBULOSYL-FORMIMINO-AICAR-P in the plastid. PRIBFAICARPISOM-RXN:N-(5'-phospho-D-ribosylformimino)-5-amino-1-(5''-phosphoribosyl)-4- imidazole carboxamide isomerase (EC 5.3.1.16), no gene assigned.
- PHOSPHORIBULOSYL-FORMIMINO-AICAR-P + L-Glutamine → H+ + AICAR + D-ERYTHRO-IMIDAZOLE-GLYCEROL-P + L-Glutamate in the plastid. GLUTAMIDOTRANS-RXN:NIL (EC 2.4.2.-), no gene assigned.
- D-ERYTHRO-IMIDAZOLE-GLYCEROL-P → IMIDAZOLE-ACETOL-P + H2O in the plastid. IMIDPHOSDEHYD-RXN:Imidazoleglycerol-phosphate dehydratase (EC 4.2.1.19), no gene assigned.
- L-Glutamate + IMIDAZOLE-ACETOL-P → 2-KETOGLUTARATE + L-HISTIDINOL-P in the plastid. HISTAMINOTRANS-RXN:Histidinol-phosphate aminotransferase (EC 2.6.1.9), no gene assigned.
- L-HISTIDINOL-P + H2O → L-Histidinol + Pi in the plastid. HISTIDPHOS-RXN:Histidinol-phosphatase (EC 3.1.3.15), no gene assigned.
- NAD + L-Histidinol → H+ + L-Histidinal + NADH in the plastid. HISTOLDEHYD-RXN:Histidinol dehydrogenase (EC 1.1.1.23), no gene assigned.
- H2O + L-Histidinal + NAD → 2 H+ + NADH + L-Histidine in the plastid. HISTALDEHYD-RXN:Histidinol dehydrogenase (EC 1.1.1.23), no gene assigned.

Subsystem: histidinebiosynthesis